Galactose metabolism in Shewanella halifaxensis (strain HAW-EB4)
Subsystem of Path2Models BMID000000140779, a genome-scale metabolic model of Shewanella halifaxensis (strain HAW-EB4). It holds 18 reactions and 13 genes.
The model assigns no subsystems; reactions are grouped by the KEGG pathway of their KEGG reaction, so a group may be only a fragment of its pathway. Arrows are two-way because the pipeline did not curate directions.

- alpha-D-glucose 6-phosphate(2-) <=> alpha-D-glucose 1-phosphate(2-) in the intracellular. alpha-D-Glucose 1-phosphate 1,6-phosphomutase (EC 5.4.2.10, 5.4.2.2, 5.4.2.5, 5.4.2.6, 5.4.2.8), encoded by Shal_2238 or MetaCyc_GH1X_2324_MONOMER or MetaCyc_GH1X_2910_MONOMER.
- H(+) + diphosphate(3-) + UDP-D-glucose(2-) <=> H(+) + UTP (3-) + alpha-D-glucose 1-phosphate(2-) in the intracellular. UTP:alpha-D-glucose-1-phosphate uridylyltransferase (EC 2.7.7.9), encoded by Shal_1530 or MetaCyc_GH1X_1562_MONOMER.
- alpha-D-galactose 1-phosphate(2-) + UDP-D-glucose(2-) <=> alpha-D-glucose 1-phosphate(2-) + UDP-alpha-D-galactose in the intracellular. UDP-glucose:alpha-D-galactose-1-phosphate uridylyltransferase (EC 2.7.7.12), encoded by Shal_2630 or MetaCyc_GH1X_2726_MONOMER.
- UDP-D-glucose(2-) <=> UDP-alpha-D-galactose in the intracellular. UDP-glucose 4-epimerase (EC 5.1.3.2), encoded by Shal_1529 or MetaCyc_GH1X_1561_MONOMER.
- H(+) + diphosphate(3-) + UDP-alpha-D-galactose <=> H(+) + UTP (3-) + alpha-D-galactose 1-phosphate(2-) in the intracellular. UTP:alpha-D-galactose-1-phosphate uridylyltransferase (EC 2.7.7.10), encoded by Shal_2630.
- H(+) + alpha-D-galactose 1-phosphate(2-) + ADP <=> ATP + D-galactopyranose in the intracellular. ATP:D-galactose 1-phosphotransferase (EC 2.7.1.6), encoded by Shal_0665.
- raffinose + D-galactopyranose <=> stachyose + H2O in the intracellular. R03634 (EC 3.2.1.22), encoded by Shal_2427.
- melibiose + D-galactopyranose <=> manninotriose + H2O in the intracellular. R05549 (EC 3.2.1.22), encoded by Shal_2427.
- H2O + raffinose <=> sucrose + D-galactopyranose in the intracellular. Raffinose galactohydrolase (EC 3.2.1.22), encoded by Shal_2427.
- H2O + 3-beta-D-galactosyl-sn-glycerol <=> alditol + D-galactopyranose in the intracellular. Galactosylglycerol galactohydrolase (EC 3.2.1.22), encoded by Shal_2427.
- H2O + Epimelibiose <=> D-mannopyranose + D-galactopyranose in the intracellular. Epimelibiose galactohydrolase (EC 3.2.1.22), encoded by Shal_2427.
- H2O + 1-O-β-D-glucopyranosyl-D-mannitol <=> D-glucitol + D-galactopyranose in the intracellular. Melibiitol galactohydrolase (EC 3.2.1.22), encoded by Shal_2427.
- H2O + alpha-D-galactosyl-(1->3)-1D-myo-inositol <=> myo-inositol + D-galactopyranose in the intracellular. 3-O-alpha-D-Galactosyl-1D-myo-inositol galactohydrolase (EC 3.2.1.22), encoded by Shal_2427.
- H2O + lactose <=> D-galactopyranose + alpha-D-glucose in the intracellular. Lactose galactohydrolase (EC 3.2.1.108, 3.2.1.23), encoded by Shal_0667.
- H2O + galactan <=> galactan + D-galactopyranose in the intracellular. Galactan galactohydrolase (EC 3.2.1.23), encoded by Shal_0667.
- melibiose + H2O <=> D-glucopyranose + D-galactopyranose in the intracellular. melibiose galactohydrolase (EC 3.2.1.20, 3.2.1.22), encoded by Shal_2427.
- UDP-alpha-D-galactose <=> UDP-alpha-D-galactofuranose in the intracellular. UDP-D-galactopyranose furanomutase (EC 5.4.99.9), no gene assigned.
- H2O + N-acetyl-D-galactosamine 6-phosphate <=> acetate + D-galactosamine 6-phosphate in the intracellular. N-acetyl-D-galactosamine 6-phosphate amidohydrolase (EC 3.5.1.25), encoded by MetaCyc_GH1X_1164_MONOMER.

Genes: Shal_2238, MetaCyc_GH1X_2324_MONOMER, MetaCyc_GH1X_2910_MONOMER, Shal_1530, MetaCyc_GH1X_1562_MONOMER, Shal_2427, Shal_0667, Shal_1529, MetaCyc_GH1X_1561_MONOMER, Shal_2630, MetaCyc_GH1X_2726_MONOMER, Shal_0665, MetaCyc_GH1X_1164_MONOMER